One subsystem of KBase model GCF_000260965.1, a genome-scale metabolic model of Methylophaga frappieri: 10 reactions and 2 genes.
The model file names no subsystems; reactions are grouped by the subsystem or pathway that their identifiers have in BiGG, VMH, KEGG or MetaCyc, so a group may be only a fragment of its pathway.

1. LPS heptose kinase I (LPS core synthesis)
   ATP + heptosyl-heptosyl-kdo2-lipidA <=> ADP + 4 H+ + phospho-heptosyl-heptosyl-kdo2-lipidA  (cytosol)
   Genes: Q7C_RS10775

2. heptosyltransferase III (LPS core synthesis)
   ADP-L-glycero-D-manno-heptose + phospho-heptosyl-heptosyl-kdo2-lipidA => ADP + heptosyl-phospho-heptosyl-heptosyl-kdo2-lipidA  (cytosol)

3. LPS heptose kinase II (LPS core synthesis)
   ATP + heptosyl-phospho-heptosyl-heptosyl-kdo2-lipidA => ADP + H+ + phospho-heptosyl-phospho-heptosyl-heptosyl-kdo2-lipidA  (cytosol)

4. 3-deoxy-D-manno-octulosonic acid transferase III (LPS core biosynthesis)
   CMP-KDO + phospho-heptosyl-phospho-heptosyl-heptosyl-kdo2-lipidA => CMP + H+ + kdo-phospho-heptosyl-phospho-heptosyl-heptosyl-kdo2-lipidA  (cytosol)

5. rhamnosyltransferase I (LPS core biosynthesis)
   4 H+ + dTDP-rhamnose + kdo-phospho-heptosyl-phospho-heptosyl-heptosyl-kdo2-lipidA => dTDP + inner core oligosaccharide lipid A  (cytosol)

6. glucosyltransferase I (LPS core synthesis)
   UDP-glucose + inner core oligosaccharide lipid A <=> UDP + 4 H+ + glucosyl-inner core oligosaccharide lipid A  (cytosol)
   Genes: Q7C_RS10770

7. galactosyltransferase I (LPS core synthesis)
   UDP-glucose + glucosyl-inner core oligosaccharide lipid A => UDP + galactosyl-glucosyl-inner core oligosaccharide lipid A  (cytosol)

8. glucosyltransferase II (LPS core synthesis)
   UDP-glucose + galactosyl-glucosyl-inner core oligosaccharide lipid A => UDP + glucosyl-galactosyl-glucosyl-inner core oligosaccharide lipid A  (cytosol)

9. glucosyltransferase III (LPS core synthesis)
   UDP-glucose + glucosyl-galactosyl-glucosyl-inner core oligosaccharide lipid A => UDP + glucosyl-glucosyl-galactosyl-glucosyl-inner core oligosaccharide lipid A  (cytosol)

10. heptosyltransferase IV (LPS core synthesis)
   ADP-L-glycero-D-manno-heptose + glucosyl-glucosyl-galactosyl-glucosyl-inner core oligosaccharide lipid A => ADP + core oligosaccharide lipid A  (cytosol)

Genes: Q7C_RS10775, Q7C_RS10770

Subsystem: Lipopolysaccharide Biosynthesis / Recycling